C_beijerinckii_791 (DriesClose/Validation-PaRMMoSaHN): streptomycin biosynthesis
Organism: an organism or community that the file does not name
6 reactions and 3 genes.

1. alpha-D-Glucose 1-phosphate 1,6-phosphomutase (rxn00704_c0), EC 5.4.2.2, 2.7.5.1
   Glucose-1-phosphate <-> D-glucose-6-phosphate  (cytosol)
   Genes: HFBJIN_05355
   KEGG R08639; MetaNetX MNXR102548

2. D-Ribose 1,5-phosphomutase (rxn00778_c0), EC 5.4.2.7, 2.7.5.6
   Ribose 1-phosphate <-> ribose-5-phosphate  (cytosol)
   Genes: HFBJIN_05355 or HFBJIN_16230
   MetaNetX MNXR106810

3. myo-Inositol:NAD+ 2-oxidoreductase (rxn00879_c0), EC 1.1.1.18
   NAD + L-Inositol <-> H+ + NADH + 2-Inosose  (cytosol)
   Genes: HFBJIN_23115
   KEGG R01183; MetaNetX MNXR100842

4. alpha-D-Hexose 1-phosphate 1,6-phosphomutase (rxn02379_c0), EC 5.4.2.2, 2.7.5.1
   alpha-D-Hexose 1-phosphate <-> alpha-D-Hexose 6-phosphate  (cytosol)
   Genes: HFBJIN_05355
   KEGG R03319; MetaNetX MNXR108091

5. alpha-D-glucose 1,6-phosphomutase (rxn12204_c0), EC 5.4.2.2, 2.7.5.1
   Glucose-1-phosphate <-> beta-D-Glucose 6-phosphate  (cytosol)
   Genes: HFBJIN_05355

6. D-Ribose 1,5-phosphomutase (rxn15115_c0), EC 5.4.2.7, 2.7.5.6
   Ribose 1-phosphate <-> alpha-D-Ribose 5-phosphate  (cytosol)
   Genes: HFBJIN_05355 or HFBJIN_16230